One subsystem of SRR22360842_bin.8 (ParkinsonLab/Chicken_microbiome), a genome-scale metabolic model of an organism or community that the file does not name: 11 reactions and 3 genes.

- NADP + Isocitrate → CO2 + NADPH + 2-Oxoglutarate in the cytosol. Isocitrate:NADP+ oxidoreductase (decarboxylating) (EC 1.1.1.42), encoded by k141_44087_2155_1223.
- H+ + 2-Oxoglutarate → CO2 + 4-Oxobutanoate in the cytosol. 2-Oxoglutarate carboxy-lyase (EC 4.1.1.71), encoded by k141_48465_1780_407.
- H+ + 2-Oxoglutarate + Isochorismate → CO2 + Pyruvate + SHCHC in the cytosol. menaquinone biosynthesis protein-related (EC 4.1.1.71), encoded by k141_48465_1780_407.
- H2O + Oxaloacetate + Acetyl-CoA → H+ + CoA + Citrate in the cytosol. acetyl-CoA:oxaloacetate C-acetyltransferase (thioester-hydrolysing) (EC 2.3.3.3, 2.3.3.16, 2.3.3.1, 4.1.3.7), encoded by k141_44087_3497_2166.
- CO2 + Succinatesemialdehyde-thiamindiphosphateanion → H+ + 2-Oxoglutarate + TPP in the cytosol. alpha-ketoglutarate decarboxylase (EC 4.1.1.71), encoded by k141_48465_1780_407.
- NADP + Isocitrate ⇌ H+ + NADPH + Oxalosuccinate in the cytosol. Isocitrate:NADP+ oxidoreductase (decarboxylating) (EC 1.1.1.42), encoded by k141_44087_2155_1223.
- H+ + Oxalosuccinate → CO2 + 2-Oxoglutarate in the cytosol. oxalosuccinate carboxy-lyase (2-oxoglutarate-forming) (EC 1.1.1.42), encoded by k141_44087_2155_1223.
- NADP + D-threo-Isocitric acid ⇌ H+ + NADPH + Oxalosuccinate in the cytosol. Isocitrate:NADP+ oxidoreductase (EC 1.1.1.42), encoded by k141_44087_2155_1223.
- NADP + D-erythro-Isocitric acid ⇌ H+ + NADPH + Oxalosuccinate in the cytosol. Isocitrate:NADP+ oxidoreductase (EC 1.1.1.42), encoded by k141_44087_2155_1223.
- NADP + D-threo-Isocitric acid → CO2 + NADPH + 2-Oxoglutarate in the cytosol. Isocitrate:NADP+ oxidoreductase (decarboxylating) (EC 1.1.1.42), encoded by k141_44087_2155_1223.
- NADP + D-erythro-Isocitric acid → CO2 + NADPH + 2-Oxoglutarate in the cytosol. Isocitrate:NADP+ oxidoreductase (decarboxylating) (EC 1.1.1.42), encoded by k141_44087_2155_1223.

Subsystem: TCA cycle IV (2-oxoglutarate decarboxylase)